One subsystem of AGORA2 Escherichia coli 2860050, a genome-scale metabolic model of Escherichia coli 2860050, version 2.01: 21 reactions and 14 genes.

1. adenosylcobinamide amidohydrolase, EC 3.5.1.90
   adenosyl-cobyric acid + 1-Aminopropan-2-ol <=> Adenosyl cobinamide + H2O  (cytosol)
   Genes: WP_001307158.1

2. Adenosyl cobinamide kinase, EC 2.7.1.156
   Adenosyl cobinamide + ATP => Adenosyl cobinamide phosphate + ADP + H+  (cytosol)
   Genes: EC2860050_RS11130 or (EC2860050_RS00290 or WP_001552258.1)

3. Adenosyl cobinamide phosphate guanyltransferase, EC 2.7.1.156
   Adenosyl cobinamide phosphate + GTP + H+ => Adenosine-GDP-cobinamide + Diphosphate  (cytosol)
   Genes: 1116021.3.2199_35.peg

4. Adenosylcobalamin 5-phosphate synthase, EC 3.1.3.73
   Adenosine-GDP-cobinamide + N1-(alpha-D-ribosyl)-5,6-dimethylbenzimidazole => Adenosylcobalamin + GMP + H+  (cytosol)
   Genes: 1116021.3.2198_37.peg

5. cob(I)alamin adenosyltransferase, EC 2.5.1.17
   ATP + Cob(I)alamin + H+ <=> Adenosylcobalamin + triphosphate(5-)  (cytosol)

6. Cobinamide adenyltransferase, EC 2.5.1.17
   ATP + Cobinamide + H+ <=> Adenosyl cobinamide + triphosphate(5-)  (cytosol)
   Genes: EC2860050_RS07335

7. Adenosyl cobinamide kinase (GTP), EC 2.7.1.156
   Adenosyl cobinamide + GTP => Adenosyl cobinamide phosphate + GDP + H+  (cytosol)
   Genes: EC2860050_RS11130 or (EC2860050_RS00290 or WP_001552258.1)

8. adenosylcobinamide-phosphate synthase, EC 6.3.1.10
   adenosyl-cobyric acid + 1-Aminopropan-2-ol + ATP => Adenosyl cobinamide + ADP + H+ + phosphate  (cytosol)
   Genes: 1116021.3.1155.peg

9. adenosylcobinamide-phosphate synthase, EC 6.3.1.10
   adenosyl-cobyric acid + D-1-Aminopropan-2-ol O-phosphate + ATP => Adenosyl cobinamide phosphate + ADP + H+ + phosphate  (cytosol)
   Genes: 1116021.3.1155.peg

10. precorrin-4 C11-methyltransferase, EC 2.1.1.133
   S-Adenosyl-L-methionine + cobalt-precorrin 4 => S-Adenosyl-L-homocysteine + cobalt-precorrin 5 + H+  (cytosol)

11. S adenosyl L methionine precorrin 1 C methyltransferase
   S-Adenosyl-L-methionine + Precorrin 1 <=> S-Adenosyl-L-homocysteine + dihydrosirohydrochlorin  (cytosol)
   Genes: EC2860050_RS19145

12. S adenosyl L methionine uroporphyrinogen III C methyltransferase
   S-Adenosyl-L-methionine + Uroporphyrinogen III <=> S-Adenosyl-L-homocysteine + H+ + Precorrin 1  (cytosol)
   Genes: EC2860050_RS19145

13. sirohydrochlorin dehydrogenase (NAD), EC 1.3.1.76, 2.1.1.107
   dihydrosirohydrochlorin + NAD+ => H+ + NADH + sirohydrochlorin  (cytosol)
   Genes: 1116021.3.3772_1.peg or 1116021.3.3772_1.peg

14. sirohydrochlorin ferrochelatase, EC 2.1.1.107, 1.3.1.76, 4.99.1.4
   Fe2+ + sirohydrochlorin => 3 H+ + Siroheme  (cytosol)
   Genes: EC2860050_RS19145

15. precorrin-5 C1-methyltransferase, EC 2.1.1.-
   S-Adenosyl-L-methionine + cobalt-precorrin 5 + H2O => Acetaldehyde + S-Adenosyl-L-homocysteine + cobalt-precorrin 6 + H+  (cytosol)

16. Oxygen Independent coproporphyrinogen-III oxidase, EC 1.3.99.22
   2 S-Adenosyl-L-methionine + Coproporphyrinogen III => 2 CO2 + 2 5-Deoxyadenosine + 2 L-methionine + Protoporphyrinogen IX  (cytosol)
   Genes: EC2860050_RS21700

17. protoporphyrinogen oxidase (anaerobic), EC 1.3.3.4
   3 Fumarate + Protoporphyrinogen IX => Protoporphyrin + 3 Succinate  (cytosol)
   Genes: EC2860050_RS21640

18. cob(II)yrinic acid a,c-diamide reductase, EC 1.16.8.1
   2 Cob(II)yrinate a,c diamide + NADH => 2 Cob(I)yrinate a,c diamide + H+ + NAD+  (cytosol)

19. cob(I)yrinic acid a,c-diamide adenosyltransferase, EC 2.5.1.17
   ATP + Cob(I)yrinate a,c diamide + H+ => Adenosyl cobyrinate diamide + triphosphate(5-)  (cytosol)
   Genes: 1116021.3.1453_29.peg

20. L threonine kinase, EC 2.7.1.177
   ATP + L-threonine => ADP + H+ + L-Threonine O-3-phosphate  (cytosol)

21. alpha-ribazole 5-phosphate phosphatase, EC 3.1.3.-
   N1-(5-Phospho-alpha-D-ribosyl)-5,6-dimethylbenzimidazole + H2O => phosphate + N1-(alpha-D-ribosyl)-5,6-dimethylbenzimidazole  (cytosol)
   Genes: EC2860050_RS02925

Subsystem: Vitamin B12 metabolism